SRR9222218.asm1 (Gibbons-Lab/2021_microbiome_course_data): Inorganic Ion Transport and Metabolism
Organism: an organism or community that the file does not name
38 reactions and 59 genes.
The model file names no subsystems; reactions are grouped by the subsystem or pathway that their identifiers have in BiGG, VMH, KEGG or MetaCyc, so a group may be only a fragment of its pathway.

1. Iron (II) transport via ABC system (periplasm)
   ATP [cytosol] + Fe2+ [periplasm] + H2O [cytosol] => ADP [cytosol] + Fe2+ [cytosol] + H+ [cytosol] + Phosphate [cytosol]
   Genes: k141_213_61 or k141_5_26

2. Iron (+2) transport in via permease (no H+)
   Fe2+ [periplasm] => Fe2+ [cytosol]
   Genes: k141_195_97

3. Iron transport from ferric-dicitrate via ABC system (periplasm)
   ATP [cytosol] + Fe(III)dicitrate [periplasm] + H2O [cytosol] => ADP [cytosol] + 2 Citrate [cytosol] + Iron (Fe3+) [cytosol] + H+ [cytosol] + Phosphate [cytosol]
   Genes: k141_200_16 or (k141_200_16 and k141_200_17) or (k141_200_17 and k141_210_51) or (k141_210_50 and k141_210_51)

4. Ferroxidase, EC 1.16.3.1
   4 Fe2+ + 4 H+ + O2 => 4 Iron (Fe3+) + 2 H2O  (periplasm)

5. Iron (III) transport via ABC system (periplasm to cytoplasm), EC 3.6.3.30
   ATP [cytosol] + Iron (Fe3+) [periplasm] + H2O [cytosol] => ADP [cytosol] + Iron (Fe3+) [cytosol] + H+ [cytosol] + Phosphate [cytosol]
   Genes: k141_176_7 or k141_69_3

6. Hydrogen sulfide oxidation
   Hydrogen sulfide + 2 O2 => 2 H+ + Sulfate  (cytosol)
   Genes: none (spontaneous)

7. Mercury (Hg+2) ABC transporter (periplasm)
   ATP [cytosol] + H2O [cytosol] + Mercury charged 2 [cytosol] => ADP [cytosol] + H+ [cytosol] + Mercury charged 2 [periplasm] + Phosphate [cytosol]
   Genes: k141_213_1

8. Manganese transport in via permease (no H+)
   Manganese [periplasm] => Manganese [cytosol]
   Genes: k141_195_97

9. Manganese Mn2 transport via ABC system periplasm, EC 3.6.3.35
   ATP [cytosol] + H2O [cytosol] + Manganese [periplasm] => ADP [cytosol] + H+ [cytosol] + Manganese [cytosol] + Phosphate [cytosol]
   Genes: k141_216_33 or k141_233_84 or k141_68_14 or k141_85_40

10. Nitrious oxide transport (diffusion)
   Nitrous oxide [periplasm] <=> Nitrous oxide [cytosol]
   Genes: none (spontaneous)

11. Sodium transport out via proton antiport (cytoplasm to periplasm)
   H+ [periplasm] + Sodium [cytosol] => H+ [cytosol] + Sodium [periplasm]
   Genes: k141_114_32 or k141_118_10 or k141_214_5

12. Ammonia reversible transport (periplasm)
   Ammonium [periplasm] <=> Ammonium [cytosol]
   Genes: k141_232_36 (can also be spontaneous)

13. O2 transport via diffusion (periplasm)
   O2 [periplasm] <=> O2 [cytosol]
   Genes: none (spontaneous)

14. Phosphate reversible transport via symport (periplasm)
   H+ [periplasm] + Phosphate [periplasm] => H+ [cytosol] + Phosphate [cytosol]
   Genes: k141_123_36

15. Phosphate export via facillated diffusion (periplasm)
   Phosphate [cytosol] => Phosphate [periplasm]
   Genes: k141_239_20

16. Phosphate transport via ABC system (uptake, periplasm), EC 3.6.3.27
   ATP [cytosol] + H2O [cytosol] + Phosphate [periplasm] => ADP [cytosol] + H+ [cytosol] + 2 Phosphate [cytosol]
   Genes: (k141_198_18 and k141_198_20) or (k141_198_18 and k141_198_19 and k141_198_20)

17. Salmochelin S4 Fe III transport via ABC system periplasm
   ATP [cytosol] + H2O [cytosol] + Salmochelin-S4-Fe-III [periplasm] => ADP [cytosol] + H+ [cytosol] + Phosphate [cytosol] + Salmochelin-S4-Fe-III [cytosol]
   Genes: k141_210_51 or (k141_210_50 and k141_210_51)

18. Salmochelin S4 Fe III reduction Fe III unloading
   FADH2 + 2 Salmochelin-S4-Fe-III => FAD + 2 Fe2+ + 4 H+ + 2 Salmochelin-S4  (cytosol)

19. Salmochelin S4 transport secretion periplasm
   H+ [periplasm] + Salmochelin-S4 [periplasm] => H+ [cytosol] + Salmochelin-S4 [extracellular space]

20. Thiosulfate transport via ABC system (periplasm), EC 3.6.3.25
   ATP [cytosol] + H2O [cytosol] + Thiosulfate [periplasm] => ADP [cytosol] + H+ [cytosol] + Phosphate [cytosol] + Thiosulfate [cytosol]
   Genes: k141_114_19 or k141_233_34 or (k141_104_42 and k141_75_5) or (k141_157_12 and k141_195_51)

21. Cadmium (Cd+2) ABC transporter (periplasm), EC 3.6.3.3, 3.6.3.46
   ATP [cytosol] + Cadmium [cytosol] + H2O [cytosol] => ADP [cytosol] + Cadmium [periplasm] + H+ [cytosol] + Phosphate [cytosol]
   Genes: k141_213_1

22. Cadmium (+2) transport in via permease (no H+)
   Cadmium [periplasm] => Cadmium [cytosol]
   Genes: k141_195_97

23. Cobalt (Co+2) ABC transporter (periplasm)
   ATP [cytosol] + Co2+ [cytosol] + H2O [cytosol] => ADP [cytosol] + Co2+ [periplasm] + H+ [cytosol] + Phosphate [cytosol]
   Genes: k141_213_1 or (k141_210_27 and k141_210_30 and k141_52_17 and k141_52_19)

24. Cobalt transport in via permease (no H+)
   Co2+ [periplasm] => Co2+ [cytosol]
   Genes: k141_195_97

25. Cobalt II transport via ABC system periplasm I
   ATP [cytosol] + Co2+ [periplasm] + H2O [cytosol] => ADP [cytosol] + Co2+ [cytosol] + H+ [cytosol] + Phosphate [cytosol]
   Genes: (k141_210_27 and k141_52_19) or (k141_210_27 and k141_210_28 and k141_52_19) or (k141_210_27 and k141_210_30 and k141_52_17 and k141_52_19)

26. Copper (Cu+2) ABC transporter (periplasm), EC 3.6.3.4
   ATP [cytosol] + Copper [cytosol] + H2O [cytosol] => ADP [cytosol] + Copper [periplasm] + H+ [cytosol] + Phosphate [cytosol]
   Genes: k141_205_16 or k141_213_1

27. Copper transport in via permease (no H+)
   Copper [periplasm] => Copper [cytosol]
   Genes: k141_195_97

28. Potassium ABC transporter (periplasm), EC 3.6.3.10, 3.6.3.12
   ATP [cytosol] + H2O [cytosol] + Potassium [periplasm] => ADP [cytosol] + H+ [cytosol] + Potassium [cytosol] + Phosphate [cytosol]
   Genes: (k141_210_21 and k141_210_22) or (k141_210_21 and k141_210_22 and k141_210_23) or (k141_114_36 and k141_210_21 and k141_210_22 and k141_210_23)

29. Potassium transport out via proton antiport (periplasm)
   H+ [periplasm] + Potassium [cytosol] => H+ [cytosol] + Potassium [periplasm]
   Genes: k141_233_81

30. Potassium transport in via proton symport (periplasm)
   H+ [periplasm] + Potassium [periplasm] => H+ [cytosol] + Potassium [cytosol]
   Genes: k141_104_47 or k141_195_59 or (k141_195_58 and k141_195_59) or (k141_195_58 and k141_195_59 and k141_210_80)

31. Magnesium (Mg+2) transport in/out via proton antiport (periplasm)
   2 H+ [periplasm] + Magnesium [cytosol] => 2 H+ [cytosol] + Magnesium [periplasm]

32. Magnesium (+2) transport in via diffusion
   Magnesium [periplasm] => Magnesium [cytosol]
   Genes: k141_106_1

33. Magnesium (Mg+2) ABC transporter (ubtake, periplasm), EC 3.6.3.2
   ATP [cytosol] + H2O [cytosol] + Magnesium [periplasm] => ADP [cytosol] + H+ [cytosol] + Magnesium [cytosol] + Phosphate [cytosol]
   Genes: k141_114_53 or (k141_106_1 and k141_130_5)

34. Nickle (Ni+2) ABC transporter (periplasm), EC 3.6.3.24
   ATP [cytosol] + H2O [cytosol] + Nickel [cytosol] => ADP [cytosol] + H+ [cytosol] + Nickel [periplasm] + Phosphate [cytosol]
   Genes: k141_213_1 or k141_216_43 or k141_216_44

35. Nickel transport via ABC system (uptake, periplasm), EC 3.6.3.24
   ATP [cytosol] + H2O [cytosol] + Nickel [periplasm] => ADP [cytosol] + H+ [cytosol] + Nickel [cytosol] + Phosphate [cytosol]
   Genes: k141_216_42 or (k141_52_17 and k141_52_19) or (k141_210_27 and k141_210_30 and k141_52_17 and k141_52_19) or (k141_210_80 and k141_210_81 and k141_216_43 and k141_98_4) or (k141_210_80 and k141_210_81 and k141_216_43 and k141_31_33 and k141_98_4) or (k141_210_80 and k141_216_43 and k141_31_33 and k141_98_4 and k141_98_5) or (k141_216_43 and k141_216_44 and k141_31_33 and k141_98_4 and k141_98_5)

36. Zinc (Zn+2) ABC transporter, efflux (periplasm), EC 3.6.3.5
   ATP [cytosol] + H2O [cytosol] + Zinc [cytosol] => ADP [cytosol] + H+ [cytosol] + Phosphate [cytosol] + Zinc [periplasm]
   Genes: k141_213_1

37. Zinc transport in via permease (no H+)
   Zinc [periplasm] => Zinc [cytosol]
   Genes: k141_195_97

38. Zinc (Zn+2) transport via ABC system (periplasm), EC 3.6.3.5
   ATP [cytosol] + H2O [cytosol] + Zinc [periplasm] => ADP [cytosol] + H+ [cytosol] + Phosphate [cytosol] + Zinc [cytosol]
   Genes: k141_123_38 or k141_154_2 or k141_216_33 or k141_233_52 or k141_234_15 or k141_234_58 or k141_68_14